One subsystem of SRR9275266.asm1 (Gibbons-Lab/2021_microbiome_course_data), a genome-scale metabolic model of an organism or community that the file does not name: 3 reactions and 3 genes.
The model file names no subsystems; reactions are grouped by the subsystem or pathway that their identifiers have in BiGG, VMH, KEGG or MetaCyc, so a group may be only a fragment of its pathway.

- Aminoacetaldehyde + H2O + NAD+ <=> Glycine + 2 H+ + NADH in the cytosol. Aminoacetaldehyde oxidation, no gene assigned.
- Adenosine 5'-phosphosulfate + Reduced thioredoxin => AMP + 2 H+ + Sulfite + Oxidized thioredoxin in the cytosol. Adenosine 5'-phosphosulfate reductase; (EC 1.8.4.10), encoded by k79_267_25 or k79_309_49.
- 2 H+ [periplasm] + 3 Menaquinol 8 [cytosol] + Sulfite [periplasm] => 3 H2O [periplasm] + Hydrogen sulfide [periplasm] + 3 Menaquinone 8 [cytosol]. Sulfite reductase (menaquinol) periplasmic, encoded by k79_114_39.

Subsystem: Sulfur metabolism